Cardiolipin Biosynthesis CL(12:0/i-18:0/23:0/a-25:0) (SMP0269014)

Organism: Mus musculus
Category: Metabolite Pathway / Metabolic

Description:
Cardiolipin (CL) is an important component of the inner mitochondrial membrane where it constitutes about 20% of the total lipid composition. It is essential for the optimal function of numerous enzymes that are involved in mitochondrial energy metabolism (Wikipedia). Cardiolipin biosynthesis occurs mainly in the mitochondria, but there also exists an alternative synthesis route for CDP-diacylglycerol that takes place in the endoplasmic reticulum. This second route may supplement this pathway. All membrane-localized enzymes are coloured dark green in the image. First, dihydroxyacetone phosphate (or glycerone phosphate) from glycolysis is used by the cytosolic enzyme glycerol-3-phosphate dehydrogenase [NAD(+)] to synthesize sn-glycerol 3-phosphate. Second, the mitochondrial outer membrane enzyme glycerol-3-phosphate acyltransferase esterifies an acyl-group to the sn-1 position of sn-glycerol 3-phosphate to form 1-acyl-sn-glycerol 3-phosphate (lysophosphatidic acid or LPA). Third, the enzyme 1-acyl-sn-glycerol-3-phosphate acyltransferase converts LPA into phosphatidic acid (PA or 1,2-diacyl-sn-glycerol 3-phosphate) by esterifying an acyl-group to the sn-2 position of the glycerol backbone. PA is then transferred to the inner mitochondrial membrane to continue cardiolipin synthesis. Fourth, magnesium-dependent phosphatidate cytidylyltransferase catalyzes the conversion of PA into CDP-diacylglycerol. Fifth, CDP-diacylglycerol--glycerol-3-phosphate 3-phosphatidyltransferase synthesizes phosphatidylglycerophosphate (PGP). Sixth, phosphatidylglycerophosphatase and protein-tyrosine phosphatase dephosphorylates PGP to form phosphatidylglycerol (PG). Last, cardiolipin synthase catalyzes the synthesis of cardiolipin by transferring a phosphatidyl group from a second CDP-diacylglycerol to PG. It requires a divalent metal cation cofactor.

References:
PMID 3027100, PMID 3755721, PMID 3015943, PMID 1721057, PMID 16682971, PMID 16141072